Nitrogen metabolism in Streptococcus pyogenes serotype M1 (strain ATCC BAA-947 / MGAS5005)
Subsystem of Path2Models BMID000000140882, a genome-scale metabolic model of Streptococcus pyogenes serotype M1 (strain ATCC BAA-947 / MGAS5005). It holds 5 reactions and 5 genes.
The model assigns no subsystems; reactions are grouped by the KEGG pathway of their KEGG reaction, so a group may be only a fragment of its pathway. Arrows are two-way because the pipeline did not curate directions.

1. L-Glutamate:ammonia ligase (ADP-forming), EC 6.3.1.2
   H(+) + L-glutamine zwitterion + ADP + phosphate ⇌ NH4(+) + ATP + L-glutamate  (intracellular)
   Genes: M5005_Spy_1596 or MetaCyc_GHFC_1668_MONOMER

2. L-glutamate:NAD+ oxidoreductase (deaminating), EC 1.4.1.2, 1.4.1.3, 1.4.1.4
   H2O + NAD(+) + L-glutamate ⇌ H(+) + NADH(2-) + NH4(+) + 2-oxoglutarate  (intracellular)

3. Carbon-dioxide:ammonia ligase (ADP-forming,carbamate-phosphorylating), EC 6.3.4.16
   3 H(+) + carbamoyl phosphate(2-) + 2 ADP + phosphate ⇌ CO(2) + NH4(+) + H2O + 2 ATP  (intracellular)
   Genes: M5005_Spy_1270

4. carbonate hydro-lyase (carbon-dioxide-forming), EC 1.6.5.4, 4.2.1.1
   H(+) + bicarbonate ⇌ CO(2) + H2O  (intracellular)
   Genes: M5005_Spy_0201 or MetaCyc_GHFC_251_MONOMER

5. ATP:carbamate phosphotransferase, EC 2.7.2.2, 6.3.4.16
   ATP + carbamate ⇌ carbamoyl phosphate(2-) + ADP  (intracellular)
   Genes: M5005_Spy_1270